One subsystem of iCN718 strain model 470.1865, a genome-scale metabolic model of Acinetobacter baumannii strain 470.1865: 5 reactions and 2 genes.

reaction | equation | compartment | EC | gene rule | PMID
Glucose-1-phosphate thymidylyltransferase | DTTP C10H13N2O14P3 + D-Glucose 1-phosphate + H+ => DTDPglucose + Diphosphate | cytosol | 2.7.7.24 | - | -
DTDPglucose 4,6-dehydratase | DTDPglucose => DTDP-4-dehydro-6-deoxy-D-glucose + H2O | cytosol | 4.2.1.46 | - | -
DTDP-4-dehydrorhamnose 3,5-epimerase | DTDP-4-dehydro-6-deoxy-D-glucose => DTDP-4-dehydro-6-deoxy-L-mannose | cytosol | 5.1.3.13 | - | -
DTDP-4-dehydrorhamnose reductase | DTDP-4-dehydro-6-deoxy-L-mannose + H+ + NADPH => DTDP-L-rhamnose + NADP+ | cytosol | 1.1.1.133 | - | -
UDPglucose 4-epimerase | DTDPglucose <=> Dtdp-galactose | cytosol | - | ABAYE1562 or ABAYE3804 | -

Genes: ABAYE1562, ABAYE3804

Subsystem: Nucleotide sugars metabolism